Pathway: Homologous recombination - Corynebacterium ulcerans 210932
KEGG pathway cun03440
Organism: Corynebacterium ulcerans 210932 (Prokaryotes > Bacteria > Actinomycetota > Corynebacterium)
Derived from the reference map by orthology, which does not show that the pathway is active here.
Class: Genetic Information Processing > Replication and repair

Genes:
  ssb1 (Cul210932_2249): Single-stranded DNA-binding protein [K03111]
  Cul210932_1792: Single-stranded DNA-binding protein [K03111]
  recF (Cul210932_0003): DNA replication and repair protein RecF [K03629]
  recO (Cul210932_1698): DNA repair protein RecO [K03584]
  recR (Cul210932_0210): Recombination protein [K06187]
  recA (Cul210932_1429): Protein RecA [K03553]
  polA (Cul210932_1033): DNA polymerase [K02335; EC 2.7.7.7]
  ruvA (Cul210932_1340): Holliday junction ATP-dependent DNA helicase RuvA [K03550]
  ruvB (Cul210932_1339): Holliday junction ATP-dependent DNA helicase RuvB [K03551; EC 5.6.2.4]
  ruvC (Cul210932_1341): Crossover junction endodeoxyribonuclease RuvC (Holliday junction nuclease RuvC) (Holliday junction resolvase RuvC) [K01159; EC 3.1.21.10]
  recG (Cul210932_1022): ATP-dependent DNA helicase [K03655; EC 5.6.2.4]
  dnaN (Cul210932_0002): DNA polymerase III subunit beta [K02338; EC 2.7.7.7]
  dnaX1 (Cul210932_0208): DNA polymerase III gamma and tau subunit [K02343; EC 2.7.7.7]
  holA (Cul210932_1748): DNA polymerase III delta subunit [K02340; EC 2.7.7.7]
  dnaX2 (Cul210932_0285): DNA polymerase III subunit gamma/tau [K02341; EC 2.7.7.7]
  dnaQ3 (Cul210932_0991): DNA polymerase III subunit epsilon [K02342; EC 2.7.7.7]
  dnaQ2 (Cul210932_0957): DNA polymerase III subunit epsilon [K02342; EC 2.7.7.7]
  polC (Cul210932_1556): DNA polymerase III PolC [K02342; EC 2.7.7.7]
  dnaQ (Cul210932_0220): DNA polymerase III epsilon subunit [K02342; EC 2.7.7.7]
  priA (Cul210932_1289): Primosomal protein N [K04066; EC 5.6.2.4]
